Exchange/demand reaction in Streptococcus pneumoniae GA17545
Subsystem of AGORA2 Streptococcus pneumoniae GA17545, a genome-scale metabolic model of Streptococcus pneumoniae GA17545, version 2.01. It holds 156 reactions and 108 genes.

reaction | equation | compartment | EC | gene rule | PMID
Demand for ATP, Cytosolic | ATP + H2O -> ADP + H+ + phosphate | cytosol | - | - | -
DNA replication | -> DNA replication | cytosol | - | CN08_RS11745 and CN08_RS07220 and CN08_RS06995 and CN08_RS13755 and CN08_RS06985 and CN08_RS13750 and CN08_RS11175 and CN08_RS08295 and CN08_RS11740 and unknown gene and CN08_RS06565 and CN08_RS07055 and CN08_RS08315 and CN08_RS08180 and CN08_RS08830 and CN08_RS11040 and unknown gene and CN08_RS08905 and CN08_RS10175 and unknown gene and CN08_RS06785 and CN08_RS08100 and CN08_RS08685 | -
Protein biosynthesis | -> Protein biosynthesis | cytosol | - | CN08_RS04100 and CN08_RS04045 and CN08_RS13800 and CN08_RS04085 and CN08_RS10170 and CN08_RS10610 and CN08_RS04070 and CN08_RS04115 and CN08_RS08270 and CN08_RS04110 and CN08_RS05010 and CN08_RS10760 and CN08_RS10590 and CN08_RS04050 and CN08_RS04460 and CN08_RS13225 and CN08_RS09080 and CN08_RS04055 and CN08_RS09050 and CN08_RS04060 and CN08_RS04035 and CN08_RS04170 and CN08_RS04125 and CN08_RS09860 and unknown gene and CN08_RS13160 and CN08_RS13570 and CN08_RS04075 and CN08_RS08260 and CN08_RS04455 and CN08_RS04160 and CN08_RS09300 and CN08_RS04090 and CN08_RS05155 and CN08_RS12335 and CN08_RS05130 and unknown gene and CN08_RS04095 and CN08_RS05805 and CN08_RS09865 and CN08_RS05980 and CN08_RS04065 and CN08_RS04150 and CN08_RS04040 and CN08_RS04030 and CN08_RS04340 and CN08_RS04155 and CN08_RS05140 and CN08_RS04105 and CN08_RS10180 and CN08_RS04335 and CN08_RS05135 and CN08_RS11170 and CN08_RS13125 and CN08_RS05760 and CN08_RS09295 and CN08_RS04080 and CN08_RS06610 and CN08_RS06905 and CN08_RS13675 and CN08_RS04120 and CN08_RS09440 and CN08_RS04265 and CN08_RS06685 and CN08_RS12935 and CN08_RS03525 and CN08_RS04130 and CN08_RS13605 and CN08_RS05750 and CN08_RS07545 and CN08_RS12895 and CN08_RS06315 and CN08_RS13040 and CN08_RS07550 and CN08_RS05685 and (CN08_RS13230 or CN08_RS12510 or CN08_RS07605) and CN08_RS09575 | -
RNA transcription | -> RNA transcription | cytosol | - | CN08_RS06630 and CN08_RS10250 and CN08_RS08835 and unknown gene and CN08_RS08720 and CN08_RS08105 and unknown gene and CN08_RS05615 and CN08_RS04165 and CN08_RS08715 and CN08_RS12170 and CN08_RS12660 and CN08_RS12175 | -
Boundary reactions, cytosol, leaves the system: 4-Hydroxy-benzyl alcohol; 5-deoxyribose; 5-Methylthio-D-ribose; Hydroquinone; Sodium; Ubiquinol-8; teichuronic acid (GlcA + GalNac, 45 repeating unit).
Boundary reactions, cytosol, both ways: 4,5-dihydroxy-2,3-pentanedione; Produced biomass; Peptidoglycan polymer (n-1 subunits).
Boundary reactions, extracellular space, both ways: meso-2,6-Diaminoheptanedioate; 4-Aminobenzoate; 4-Amino-5-hydroxymethyl-2-methylpyrimidine; 7-Aminoclonazepam; Tyr-194 of apo-glycogenin protein (primer for glycogen synthesis); Acetate; Acetaldehyde; N-acetyl-D-glucosamine; N-acetylneuraminate; Adenine; Adenosylcobalamin; L-alanine; L-alanyl-L-aspartate; L-alanyl-L-glutamine; L-alanyl-L-glutamate; L-alanylglycine; L-alanyl-L-histidine; L-alanyl-L-leucine; L-alanyl-L-threonine; 7-Amino Nitrozepam; L-arabinose; Arbutin; L-arginine; L-asparagine; L-aspartate; Biotin; calcium(2+); Cadmium; cellobiose; L-cysteinylglycine; Chloramphenicol; Chloride; Carbon dioxide; Co2+; Cu2+; L-cysteine; Clonazepam; Gemcitabine; 2,2-Difluorodeoxyuridine; Ethanol; formaldehyde; Fe2+; Fe3+; Folate; Formate; D-Fructose; D-Galactose; galactitol; D-Glucosamine; glycolaldehyde; D-glucose; D-glucuronate; L-glutamine; L-glutamate; Glycine; Glycyl-L-asparagine; Glycyl-L-aspartate; glycine betaine; Glycerol; Gly-Cys; Glycyl-L-glutamine; Glycyl-L-glutamate; glycogen, structure 2 (glycogenin-1,6-{7[1,4-Glc], 4[1,4-Glc]}); glycogen, structure 4 (glycogenin-1,6-{2[1,4-Glc], [1,4-Glc]}); glycogen, structure 5 (glycogenin-2[1,4-Glc]); Glycylleucine; Glycyl-L-methionine; Glycylphenylalanine; Glycylproline; Glycyl-L-tyrosine; proton; Water; Hydrogen sulfide; hyaluronan; hyaluronan degradation product 1; hyaluronan biosynthesis, precursor 1; Hg2+; L-histidine; L-isoleucine; Chicory inulin; potassium; Kestose (2 fru, 1 glc inulin-type fructo-oligosaccharide); Kestopentaose (4 fru, 1 glc inulin-type fructo-oligosaccharide); Kestotetraose (3 fru, 1 glc inulin-type fructo-oligosaccharide); L-lactate; Lactulose; Lactose; L-leucine; L-lysine; Maltose; Maltohexaose; maltotriose; D-Mannose; mannotriose (beta-1,4); D-Methionine; L-methionine; L-methionyl-L-alanine; L-methionine-R-sulfoxide; L-Methionine Sulfoxide; magnesium; Mn2+; D-Mannitol; Menaquinone 7; Sodium; Nicotinate; Nicotinamide; Nitrosochloramphenicol; Ammonium; NMN; Nitrate; Nitrazepam, Benzalin, Neozepam; O2; Ornithine; Lead; L-phenylalanine; Protoheme; hydrogenphosphate; (R)-Pantothenate; L-proline; Putrescine; Pyridoxine; Raffinose; Riboflavin; Salicin; D-glucitol; sulfate; Spermidine; Succinate; Sucrose; Thiamin; L-threonine; trimethylamine; Trimethylamine N-oxide; Trehalose; L-tryptophan; L-tyrosine; uracil; Urea; L-valine; Xanthine; aldehydo-D-xylose; Zinc.

Genes: CN08_RS11745, CN08_RS07220, CN08_RS06995, CN08_RS13755, CN08_RS06985, CN08_RS13750, CN08_RS11175, CN08_RS08295, CN08_RS11740, CN08_RS06565, CN08_RS07055, CN08_RS08315, CN08_RS08180, CN08_RS08830, CN08_RS11040, CN08_RS08905, CN08_RS10175, CN08_RS06785, CN08_RS08100, CN08_RS08685, CN08_RS04100, CN08_RS04045, CN08_RS13800, CN08_RS04085, CN08_RS10170, CN08_RS10610, CN08_RS04070, CN08_RS04115, CN08_RS08270, CN08_RS04110, CN08_RS05010, CN08_RS10760, CN08_RS10590, CN08_RS04050, CN08_RS04460, CN08_RS13225, CN08_RS09080, CN08_RS04055, CN08_RS09050, CN08_RS04060, CN08_RS04035, CN08_RS04170, CN08_RS04125, CN08_RS09860, CN08_RS13160, CN08_RS13570, CN08_RS04075, CN08_RS08260, CN08_RS04455, CN08_RS04160, CN08_RS09300, CN08_RS04090, CN08_RS05155, CN08_RS12335, CN08_RS05130, CN08_RS04095, CN08_RS05805, CN08_RS09865, CN08_RS05980, CN08_RS04065, CN08_RS04150, CN08_RS04040, CN08_RS04030, CN08_RS04340, CN08_RS04155, CN08_RS05140, CN08_RS04105, CN08_RS10180, CN08_RS04335, CN08_RS05135, CN08_RS11170, CN08_RS13125, CN08_RS05760, CN08_RS09295, CN08_RS04080, CN08_RS06610, CN08_RS06905, CN08_RS13675, CN08_RS04120, CN08_RS09440, CN08_RS04265, CN08_RS06685, CN08_RS12935, CN08_RS03525, CN08_RS04130, CN08_RS13605, CN08_RS05750, CN08_RS07545, CN08_RS12895, CN08_RS06315, CN08_RS13040, CN08_RS07550, CN08_RS05685, CN08_RS13230, CN08_RS12510, CN08_RS07605, CN08_RS09575, CN08_RS06630, CN08_RS10250, CN08_RS08835, CN08_RS08720, CN08_RS08105, CN08_RS05615, CN08_RS04165, CN08_RS08715, CN08_RS12170, CN08_RS12660, CN08_RS12175